Valine, leucine, and isoleucine metabolism in an organism or community that the file does not name
Subsystem of SRR9205633.asm1 (Gibbons-Lab/2021_microbiome_course_data), a genome-scale metabolic model of an organism or community that the file does not name. It holds 22 reactions and 19 genes.
The model file names no subsystems; reactions are grouped by the subsystem or pathway that their identifiers have in BiGG, VMH, KEGG or MetaCyc, so a group may be only a fragment of its pathway.

reaction | equation | compartment | EC | gene rule | PMID
3AIBT2: L 3 aminoisobutyrate transaminase | L-Alanine + (S)-Methylmalonate semialdehyde <-> L-3-Amino-isobutanoate + Pyruvate | cytosol | - | k141_30_52 | -
ACHBS: 2-aceto-2-hydroxybutanoate synthase | 2-Oxobutanoate + H+ + Pyruvate -> (S)-2-Aceto-2-hydroxybutanoate + CO2 | cytosol | 2.2.1.6 | k141_19_42 or k141_54_295 or (k141_14_115 and k141_19_42) or (k141_14_115 and k141_54_295) | -
KARA2: Ketol-acid reductoisomerase (2-Acetolactate) | (S)-2-Aceto-2-hydroxybutanoate + H+ + NADPH <-> (R)-2,3-Dihydroxy-3-methylpentanoate + NADP+ | cytosol | 1.1.1.86 | k141_54_291 | -
DHAD2: Dihydroxy-acid dehydratase (2,3-dihydroxy-3-methylpentanoate) | (R)-2,3-Dihydroxy-3-methylpentanoate -> (S)-3-Methyl-2-oxopentanoate + H2O | cytosol | 4.2.1.9 | k141_54_296 | -
ILETA: Isoleucine transaminase | 2-Oxoglutarate + L-Isoleucine <-> (S)-3-Methyl-2-oxopentanoate + L-Glutamate | cytosol | 2.6.1.42 | k141_46_128 | -
LEUTA: Leucine transaminase | 2-Oxoglutarate + L-Leucine <-> 4-Methyl-2-oxopentanoate + L-Glutamate | cytosol | 2.6.1.42, 2.6.1.6, 2.6.1.67 | k141_46_128 | -
VALTA: Valine transaminase | 2-Oxoglutarate + L-Valine <-> 3-Methyl-2-oxobutanoate + L-Glutamate | cytosol | 2.6.1.42, 2.6.1.6 | k141_36_368 or k141_46_128 | -
IPPS: 2-isopropylmalate synthase | 3-Methyl-2-oxobutanoate + Acetyl-CoA + H2O -> 3-Carboxy-3-hydroxy-4-methylpentanoate + CoA + H+ | cytosol | 2.3.3.13 | k141_19_92 or k141_19_96 | -
IPPMIb: 2-isopropylmalate hydratase | 2-Isopropylmaleate + H2O <-> 3-Carboxy-3-hydroxy-4-methylpentanoate | cytosol | 4.2.1.33 | k141_19_93 or k141_19_95 or (k141_19_93 and k141_19_95) | -
ACLS: Acetolactate synthase | H+ + 2 Pyruvate -> (S)-2-Acetolactate + CO2 | cytosol | 2.2.1.6 | k141_19_42 or k141_54_295 or (k141_14_115 and k141_19_42) or (k141_14_115 and k141_54_295) | -
KARA1: Ketol-acid reductoisomerase (2,3-dihydroxy-3-methylbutanoate) | (R)-2,3-Dihydroxy-3-methylbutanoate + NADP+ <-> (S)-2-Acetolactate + H+ + NADPH | cytosol | 1.1.1.383, 1.1.1.86 | k141_54_291 | -
3HBCOAHL: 3-hydroxyisobutyryl-CoA hydrolase | (S)-3-Hydroxyisobutyryl-CoA + H2O -> 3-Hydroxy-2-methylpropanoate + CoA + H+ | cytosol | 3.1.2.4 | - | -
ACOADH2: Acyl CoA dehydrogenase  isobutyryl CoA | 2 Isobutyryl-CoA + O2 -> 2 2-Methylprop-2-enoyl-CoA + 2 H2O | cytosol | 1.3.99.2 | k141_19_28 | -
DHAD1: Dihydroxy-acid dehydratase (2,3-dihydroxy-3-methylbutanoate) | (R)-2,3-Dihydroxy-3-methylbutanoate -> 3-Methyl-2-oxobutanoate + H2O | cytosol | 4.2.1.9 | k141_54_296 | -
IBHH | 2 methylbutyraldehyde + NADH <-> H+ + Isobutanol + NAD+ | cytosol | - | k141_27_21 | -
IPMD: 3-isopropylmalate dehydrogenase | 3-Carboxy-2-hydroxy-4-methylpentanoate + NAD+ -> 3-Carboxy-4-methyl-2-oxopentanoate + H+ + NADH | cytosol | 1.1.1.85 | k141_19_91 or k141_54_287 | -
OMCDC: 2-Oxo-4-methyl-3-carboxypentanoate decarboxylation | 3-Carboxy-4-methyl-2-oxopentanoate + H+ -> 4-Methyl-2-oxopentanoate + CO2 | cytosol | 1.1.1.85 | k141_19_91 or k141_54_287 (can also be spontaneous) | -
IPPMIa: 3-isopropylmalate dehydratase | 3-Carboxy-2-hydroxy-4-methylpentanoate <-> 2-Isopropylmaleate + H2O | cytosol | 4.2.1.33 | k141_19_93 or k141_19_95 or (k141_19_93 and k141_19_95) | -
IVCS: Isovaleryl CoA synthetase | 3-Methylbutanoic acid + ATP + CoA -> AMP + Isovaleryl-CoA + Diphosphate | cytosol | - | k141_16_51 | -
MMSAD1: Methylmalonate semialdehyde dehydrogenase | 2-Methyl-3-oxopropanoate + CoA + NAD+ -> CO2 + NADH + Propanoyl-CoA | cytosol | 1.2.1.27 | - | -
THRD_L: L-threonine deaminase | L-Threonine -> 2-Oxobutanoate + Ammonium | cytosol | 4.3.1.19 | k141_14_78 or k141_43_181 or k141_54_295 | -
ilvg: Isoleucine biosynthesi step i | 2-Oxobutanoate + Hydroxy ethyl Thiamin diphosphate -> (S)-2-Aceto-2-hydroxybutanoate + Thiamine diphosphate | cytosol | - | k141_54_295 | -